Lactobacillus sp. wkB8 (Tjmoutinho/Lactobacillus), a genome-scale metabolic model of Lactobacillus sp. wkB8: subsystems with one or two reactions
The model file names no subsystems; reactions are grouped by the subsystem or pathway that their identifiers have in BiGG, VMH, KEGG or MetaCyc, so a group may be only a fragment of its pathway.

Limonene and pinene degradation
- H2O + NAD + trans-2-Methyl-5-isopropylhexa-2,5-dienal <=> NADH + 2 H+ + trans-2-Methyl-5-isopropylhexa-2,5-dienoic acid in the cytosol. trans-2-Methyl-5-isopropylhexa-2,5-dienal dehydrogenase (EC 1.2.1.-), encoded by 1545702_._3_._peg_._1696.
- H2O + NAD + cis-2-Methyl-5-isopropylhexa-2,5-dienal <=> NADH + 2 H+ + cis-2-Methyl-5-isopropylhexa-2,5-dienoic acid in the cytosol. cis-2-Methyl-5-isopropylhexa-2,5-dienal dehydrogenase (EC 1.2.1.-), encoded by 1545702_._3_._peg_._1696.

Methane metabolism
- ATP + D-fructose-6-phosphate <=> ADP + H+ + D-fructose-1,6-bisphosphate in the cytosol. ATP:D-fructose-6-phosphate 1-phosphotransferase (EC 2.7.1.11), encoded by 1545702_._3_._peg_._845 or (1545702_._3_._peg_._1753 or 1545702_._3_._peg_._1754).
- D-fructose-1,6-bisphosphate <=> Glycerone-phosphate + Glyceraldehyde3-phosphate in the cytosol. D-fructose-1,6-bisphosphate D-glyceraldehyde-3-phosphate-lyase (glycerone-phosphate-forming) (EC 4.1.2.13), encoded by 1545702_._3_._peg_._1193.

(aminomethyl)phosphonate degradation
- H2O + PPi => 2 Phosphate + H+ in the cytosol. diphosphate phosphohydrolase (EC 3.6.1.1), encoded by 1545702_._3_._peg_._878.

beta-Alanine metabolism
- H2O + N-Acetyl-beta-alanine <=> Acetate + beta-Alanine in the cytosol. N-Acetyl-beta-alanine amidohydrolase (EC 3.5.1.21), encoded by 1545702_._3_._peg_._1607.

Phosphonate and phosphinate metabolism
- CTP + Ciliatine <=> PPi + H+ + CMPciliatine in the cytosol. CTP:ethanolamine-phosphate cytidylyltransferase (EC 2.7.7.14), encoded by 1545702_._3_._peg_._1155.

2-deoxy-D-glucose 6-phosphate degradation
- NAD + 2-Deoxy-D-gluconate <=> NADH + H+ + 3-Dehydro-2-deoxy-D-gluconate in the cytosol. 2-deoxy-D-gluconate 3-dehydrogenase (EC 1.1.1.125), encoded by 1545702_._3_._peg_._642.

pyruvate fermentation to opines
- H2O + NAD + beta-Alanopine <=> NADH + Pyruvate + H+ + beta-Alanine in the cytosol. N-(D-1-carboxyethyl)-beta-alanine:NAD+ oxidoreductase (beta-alanine-forming) (EC 1.5.1.26), encoded by 1545702_._3_._peg_._995.

Fatty Acid Degradation
- 2 Acetyl-CoA <=> CoA + Acetoacetyl-CoA in the cytosol. Acetyl-CoA:acetyl-CoA C-acetyltransferase (EC 2.3.1.9), encoded by 1545702_._3_._peg_._570 or 1545702_._3_._peg_._570.
- NAD + 1-Alcohol <=> NADH + H+ + RCHO in the cytosol. primary_alcohol:NAD+ oxidoreductase (EC 1.1.1.1, 1.1.1.71), encoded by 1545702_._3_._peg_._57.

poly(ribitol phosphate) wall teichoic acid biosynthesis I (B. subtilis)
- UDP-N-acetyl-D-mannosamine + Undecaprenyl diphospho N-acetyl-glucosamine <=> UDP + N-Acetyl-beta-D-mannosaminyl-1,4-N-acetyl-D- glucosaminyldiphosphoundecaprenol in the cytosol. UDP-N-acetyl-D-mannosamine:N-acetyl-beta-D-glucosaminyldiphosphoundecaprenol beta-1,4-N-acetylmannosaminyltransferase (EC 2.4.1.187), encoded by 1545702_._3_._peg_._441.

fructan biosynthesis
- 2 Sucrose <=> D-Glucose + 1F-beta-D-Fructosylsucrose in the cytosol. sucrose:sucrose 1'-beta-D-fructosyltransferase (EC 2.4.1.99), encoded by 1545702_._3_._peg_._443.

glycerol degradation I
- Glycerol [cytosol] <=> Glycerol [extracellular]. glycerol transport in/out via diffusion reversible, encoded by 1545702_._3_._peg_._101 or 1545702_._3_._peg_._983.

citrate lyase activation
- ATP + Dephospho-CoA <=> Adenine + 2'-(5''-triphosphoribosyl)-3'-dephospho-CoA in the cytosol. ATP:3'-dephospho-CoA 5-triphosphoribosyltransferase (EC 2.4.2.52, 2.7.8.25), encoded by 1545702_._3_._peg_._749.

Clavulanic acid biosynthesis
- L-Arginine + Glyceraldehyde3-phosphate <=> Phosphate + H+ + L-N2-(2-Carboxyethyl)arginine in the cytosol. rxn03762 (EC 2.5.1.66), encoded by 1545702_._3_._peg_._1405.

Histidine metabolism
- H2O + Anserine <=> beta-Alanine + 1-Methylhistidine in the cytosol. beta-Alanyl-N(pai)-methyl-L-histidine hydrolase (EC 3.4.13.20, 3.4.13.5), encoded by 1545702_._3_._peg_._458.
- L-Glutamate + 5-Formiminotetrahydrofolate <=> Tetrahydrofolate + N-Formimino-L-glutamate in the cytosol. 5-Formiminotetrahydrofolate:L-glutamate N-formiminotransferase (EC 2.1.2.5), encoded by 1545702_._3_._peg_._1098.

Synthesis and degradation of ketone bodies
- H2O + Acetyl-CoA + Acetoacetyl-CoA => CoA + H+ + HMG-CoA in the cytosol. acetyl-CoA:acetoacetyl-CoA C-acetyltransferase (thioester-hydrolysing, carboxymethyl-forming) (EC 2.3.3.10, 4.1.3.5), encoded by 1545702_._3_._peg_._572.

Ether lipid metabolism
- CMP + 2 H+ + Plasmenylethanolamine <=> CDPethanolamine + 1-Alkenyl-2-acylglycerol in the cytosol. rxn07261 (EC 2.7.8.1), encoded by 1545702_._3_._peg_._789.
- CDPethanolamine + 1-Alkyl-2-acylglycerol <=> CMP + 2 H+ + 1-Alkyl-2-acylglycerophosphoethanolamine in the cytosol. CDPethanolamine:1-alkyl-2-acylglycerol ethanolaminephosphotransferase (EC 2.7.8.1), encoded by 1545702_._3_._peg_._789.

Polycyclic aromatic hydrocarbon degradation
- H2O + NAD + 1-Hydroxy-2-naphthaldehyde <=> NADH + 2 H+ + 1-Hydroxy-2-naphthoate in the cytosol. rxn03921 (EC 1.2.1.-), encoded by 1545702_._3_._peg_._1696.
- H2O + NAD + o-Formylbenzoic acid <=> NADH + 2 H+ + Phthalate in the cytosol. 2-formylbenzoate:NAD+ oxidoreductase (EC 1.2.1.78), encoded by 1545702_._3_._peg_._1696.

Lysine degradation
- 2-Oxo-6-aminocaproate => H2O + H+ + delta1-Piperideine-2-carboxylate in the cytosol. 6-Amino-2-oxohexanoate cyclation, no gene assigned.
- H2O + NADP + Lysopine <=> NADPH + Pyruvate + L-Lysine + H+ in the cytosol. N2-(D-1-carboxylethyl)-L-lysine:NADP+ oxidoreductase (L-lysine-forming) (EC 1.5.1.16), encoded by 1545702_._3_._peg_._92.

Chloroalkane and chloroalkene degradation
- NAD + trans-3-Chloro-2-propene-1-ol <=> NADH + H+ + 3-Chloroallyl aldehyde in the cytosol. trans-3-Chloro-2-propene-1-ol:NAD+ oxidoreductase (EC 1.1.1.1), encoded by 1545702_._3_._peg_._57.
- NAD + cis-3-Chloro-2-propene-1-ol <=> NADH + H+ + cis-3-Chloroallyl aldehyde in the cytosol. cis-3-Chloro-2-propene-1-ol:NAD+ oxidoreductase (EC 1.1.1.1), encoded by 1545702_._3_._peg_._57.

Flavone and flavonol biosynthesis
- S-Adenosyl-L-methionine + Apigenin <=> S-Adenosyl-homocysteine + H+ + Acacetin in the cytosol. S-Adenosyl-L-methionine:5,7,4'-trihydroxyflavone 4'-O-methyltransferase (EC 2.1.1.75), encoded by 1545702_._3_._peg_._1054.

Butanoate metabolism
- ACTN <=> (S)-Acetoin in the cytosol. (R)-Acetoin racemase (EC 5.1.2.4), encoded by 1545702_._3_._peg_._1093 or 1545702_._3_._peg_._739.

Streptomycin biosynthesis
- ATP + Streptomycin <=> ADP + Streptomycin 6-phosphate in the cytosol. ATP:streptomycin 6-phosphotransferase (EC 2.7.1.72), encoded by 1545702_._3_._peg_._1753 or 1545702_._3_._peg_._1754.
- ATP + D-Glucose <=> ADP + H+ + D-glucose-6-phosphate in the cytosol. ATP:D-glucose 6-phosphotransferase (EC 2.7.1.1, 2.7.1.2), encoded by 1545702_._3_._peg_._30.

rubber biosynthesis
- Isopentenyldiphosphate + Farnesyldiphosphate => PPi + H+ + trans,trans,cis-Geranylgeranyl diphosphate in the cytosol. Farnesyl diphosphate:Isopentenyl diphosphate farnesyl cistransferase (EC 2.5.1.-), encoded by 1545702_._3_._peg_._1042.

Nitrogen metabolism
- H2O + NADP + Nitrite <=> NADPH + H+ + Nitrate in the cytosol. nitrite:NADP+ oxidoreductase (EC 1.7.1.2, 1.7.1.3), encoded by 1545702_._3_._peg_._1692.

sophoraflavanone G biosynthesis
- DMAPP + Leachianone G <=> PPi + H+ + Sophoraflavanone G in the cytosol. dimethylallyl-diphosphate:leachianone-G 2''-dimethylallyltransferase (EC 2.5.1.71), encoded by 1545702_._3_._peg_._1134.

galactitol degradation
- NAD + Galactitol 1-phosphate <=> NADH + L-Tagatose 6-phosphate in the cytosol. galactitol-1-phosphate:NAD+ oxidoreductase (EC 1.1.1.251), encoded by 1545702_._3_._peg_._198 or 1545702_._3_._peg_._67.

glycerol degradation V
- Phosphoenolpyruvate + Glycerone <=> Pyruvate + Glycerone-phosphate in the cytosol. Phosphoenolpyruvate:glycerone phosphotransferase (EC 2.7.1.121), encoded by 1545702_._3_._peg_._984 or 1545702_._3_._peg_._984 or 1545702_._3_._peg_._985 or 1545702_._3_._peg_._986.

heterolactic fermentation
- NAD + 6-Phospho-D-gluconate <=> NADH + CO2 + D-Ribulose5-phosphate in the cytosol. rxn11040 (EC 1.1.1.343, 1.1.1.44), encoded by 1545702_._3_._peg_._1764.

Tryptophan metabolism
- H2O + NADP + 5-(2'-Formylethyl)-4,6-dihydroxypicolinate <=> NADPH + 2 H+ + 5-(2'-Carboxyethyl)-4,6-dihydroxypicolinate in the cytosol. rxn03366 (EC 1.2.1.-), encoded by 1545702_._3_._peg_._1696.
- H2O + NAD + 5-(2'-Formylethyl)-4,6-dihydroxypicolinate <=> NADH + 2 H+ + 5-(2'-Carboxyethyl)-4,6-dihydroxypicolinate in the cytosol. rxn03365 (EC 1.2.1.-), encoded by 1545702_._3_._peg_._1696.

ATP biosynthesis
- ADP [cytosol] + Phosphate [cytosol] + 4 H+ [extracellular] <=> H2O [cytosol] + ATP [cytosol] + 3 H+ [cytosol]. F(1)-ATPase (EC 3.6.3.14, 7.1.2.2), encoded by 1545702_._3_._peg_._753 and 1545702_._3_._peg_._754 and 1545702_._3_._peg_._755 and 1545702_._3_._peg_._756 and 1545702_._3_._peg_._757.

D-Alanine metabolism
- L-Alanine <=> D-Alanine in the cytosol. alanine racemase (EC 5.1.1.1), encoded by 1545702_._3_._peg_._1368 or 1545702_._3_._peg_._290.
- ATP + 2 D-Alanine => ADP + Phosphate + H+ + Ala-Ala in the cytosol. D-AlanineD-Alanine ligase (ADP-forming) (EC 6.3.2.4), no gene assigned.

Citrate cycle (TCA cycle)
- L-Malate <=> H2O + Fumarate in the cytosol. (S)-malate hydro-lyase (fumarate-forming) (EC 4.2.1.2), encoded by 1545702_._3_._peg_._972.

Lipopolysaccharide biosynthesis
- CTP + KDO => PPi + H+ + CMP-KDO in the cytosol. CTP:3-deoxy-D-manno-octulosonate cytidylyltransferase (EC 2.7.7.38), encoded by 1545702_._3_._peg_._1041.

superpathway of methylglyoxal degradation
- D-Lactate + Ubiquinone-8 => Pyruvate + Ubiquinol-8 in the cytosol. D-lactate dehydrogenase (EC 1.1.-.-, 1.1.2.4, 1.1.5.-), encoded by 1545702_._3_._peg_._421 or 1545702_._3_._peg_._93.

aerobic respiration I (cytochrome c)
- NADH + H+ + Ubiquinone-8 => NAD + Ubiquinol-8 in the cytosol. dihydronicotinamide adenine dinucleotide-coenzyme Q reductase (EC 1.6.5.2, 1.6.5.3, 1.6.5.9), encoded by 1545702_._3_._peg_._225.

lactose degradation II
- H2O + 3-Ketolactose <=> beta-D-Glucose + 3-Keto-beta-D-galactose in the cytosol. 3-Ketolactose galactohydrolase (EC 3.2.1.23), encoded by 1545702_._3_._peg_._27.

Carotenoid biosynthesis
- Violaxanthin <=> Neoxanthin in the cytosol. violaxanthin-neoxanthin isomerase (epoxide-opening) (EC 5.3.99.9), encoded by 1545702_._3_._peg_._1286 or 1545702_._3_._peg_._1532.
- 9'-cis-Neoxanthin <=> 9-cis-Violaxanthin in the cytosol. violaxanthin-neoxanthin isomerase (epoxide-opening) (EC 5.3.99.9), encoded by 1545702_._3_._peg_._1286 or 1545702_._3_._peg_._1532.

Cyanoamino acid metabolism
- (Z)-Phenylacetaldehyde oxime <=> H2O + Benzyl cyanide in the cytosol. (Z)-phenylacetaldehyde-oxime hydro-lyase (EC 4.99.1.7), encoded by 1545702_._3_._peg_._1368.

ophiobolin F biosynthesis
- Isopentenyldiphosphate + Geranylgeranyl diphosphate => PPi + H+ + pendp in the cytosol. geranylgeranyl-diphosphate:isopentenyl-diphosphate transtransferase (EC 2.5.1.81), encoded by 1545702_._3_._peg_._227.

Metabolism of xenobiotics by cytochrome P450
- NADH + H+ + Chloral hydrate <=> H2O + NAD + Trichloroethanol in the cytosol. Trichloroethanol:NAD+ oxidoreductase (EC 1.1.1.1), encoded by 1545702_._3_._peg_._57.

Glycerolipid metabolism
- ATP + Glycerol <=> ADP + H+ + Glycerol-3-phosphate in the cytosol. ATP:glycerol 3-phosphotransferase (EC 2.7.1.30), encoded by 1545702_._3_._peg_._1668 or 1545702_._3_._peg_._703.
- NAD + Glycerol <=> NADH + H+ + D-Glyceraldehyde in the cytosol. Glycerol:NAD+ oxidoreductase (EC 1.1.1.-, 1.1.1.1, 1.1.1.21), encoded by 1545702_._3_._peg_._57.

Ascorbate and aldarate metabolism
- Phosphate + H+ + GDP-L-galactose <=> GDP + L-Galactose 1-phosphate in the cytosol. rxn07493 (EC 2.7.7.-, 2.7.7.69), encoded by 1545702_._3_._peg_._861.

Glycosphingolipid biosynthesis - ganglio series
- CMP-N-acetylneuraminate + GM3 <=> CMP + H+ + GD3 in the cytosol. CMP-N-acetylneuraminate:alpha-N-acetylneuraminyl-2,3-beta-D-galactoside alpha-2,8-N-acetylneuraminyltransferase (EC 2.4.99.8), encoded by 1545702_._3_._peg_._1106.
- H2O + GM1 <=> Galactose + GM2 in the cytosol. D-Galactosyl-N-acetyl-D-galactosaminyl-(N-acetylneuraminyl)-D- galactosyl-D-glucosylceramide galactohydrolase (EC 3.2.1.23), encoded by 1545702_._3_._peg_._27.

Benzoate degradation
- H+ + 4-Carboxymuconolactone => CO2 + 3-oxoadipate-enol-lactone in the cytosol. 4-Carboxymuconolactone carboxy-lyase (EC 4.1.1.44), encoded by 1545702_._3_._peg_._1001 or 1545702_._3_._peg_._1528.
- H2O + NADP + CO2 + Quinol => NADPH + O2 + 2 H+ + 4-Hydroxybenzoate in the cytosol. 4-hydroxybenzoate,NADPH:oxygen oxidoreductase (1-hydroxylating, decarboxylating) (EC 1.14.13.64), no gene assigned.

vicianin bioactivation
- Mandelonitrile + Vicianose <=> H2O + (R)-Vicianin in the cytosol. rxn02604 (EC 3.2.1.119), encoded by 1545702_._3_._peg_._211.

L-lysine biosynthesis V
- NADPH + H+ + N2-Acetyl-L-aminoadipyl-delta-phosphate => NADP + Phosphate + N2-Acetyl-L-aminoadipate semialdehyde in the cytosol. rxn04658 (EC 1.2.1.-), encoded by 1545702_._3_._peg_._1696.

Drug metabolism - other enzymes
- H2O + H+ + 5'-Deoxy-5-fluorocytidine <=> NH3 + Doxifluridine in the cytosol. 5'-deoxy-5-fluorocytidine aminohydrolase (EC 3.5.4.5), encoded by 1545702_._3_._peg_._1109.

C5-Branched dibasic acid metabolism
- CO2 + 2-Oxobutyrate <=> H+ + Methyloxaloacetate in the cytosol. methyloxaloacetate carboxy-lyase (2-oxobutanoate-forming) (EC 4.1.1.3), encoded by 1545702_._3_._peg_._909.

Tyrosine metabolism
- O2 + 2 p-hydroxyphenylpyruvate <=> 2 CO2 + 2 4-Hydroxyphenylacetate in the cytosol. 4-Hydroxyphenylpyruvate:oxygen oxidoreductase (decarboxylating) (EC 1.2.3.13), encoded by 1545702_._3_._peg_._1765.
- NAD + 3,4-Dihydroxyphenylethyleneglycol <=> NADH + H+ + 3,4-Dihydroxymandelaldehyde in the cytosol. 3,4-Dihydroxyphenylethyleneglycol:NAD+ oxidoreductase (EC 1.1.1.1), encoded by 1545702_._3_._peg_._57.

sedoheptulose bisphosphate bypass
- ATP + Sedoheptulose7-phosphate <=> ADP + H+ + Sedoheptulose 1,7-bisphosphate in the cytosol. ATP:Sedoheptulose 7-phosphate 1-phosphotransferase (EC 2.7.1.11), encoded by 1545702_._3_._peg_._845 or (1545702_._3_._peg_._1753 or 1545702_._3_._peg_._1754).

pentose phosphate pathway (oxidative branch) I
- NADP + D-glucose-6-phosphate <=> NADPH + H+ + 6-phospho-D-glucono-1-5-lactone in the cytosol. D-glucose-6-phosphate:NADP+ 1-oxidoreductase (EC 1.1.1.363, 1.1.1.49), encoded by 1545702_._3_._peg_._1217.

Folate biosynthesis
- ATP + L-Glutamate + Dihydropteroate => ADP + Phosphate + H+ + Dihydrofolate in the cytosol. 7,8-dihydropteroate:L-glutamate ligase (ADP-forming) (EC 6.3.2.12, 6.3.2.17), encoded by 1545702_._3_._peg_._777 and 1545702_._3_._peg_._777.
- ATP + L-Glutamate + Tetrahydrofolate => ADP + Phosphate + H+ + THF-L-glutamate in the cytosol. Tetrahydrofolate:L-glutamate gamma-ligase (ADP-forming) (EC 6.3.2.17), encoded by 1545702_._3_._peg_._777 and 1545702_._3_._peg_._777.

L-leucine degradation I
- NAD + CoA + 4MOP => NADH + CO2 + Isovaleryl-CoA in the cytosol. 4-methyl-2-oxopentanoate:NAD+ oxidoreductase (CoA-mehtylpropanoylating) (EC 1.2.1.25), no gene assigned.

L-isoleucine degradation I
- NAD + CoA + 3MOP => NADH + CO2 + 2-Methylbutyryl-CoA in the cytosol. (S)-3-methyl-2-oxopentanoate:NAD+ 2-oxidoreductase (CoA-methylbutanoylating) (EC 1.2.1.-, 1.2.1.25), no gene assigned.

superpathway of chorismate metabolism
- 1-4-Dihydroxy-2-naphthoate + Farnesylfarnesylgeraniol => CO2 + PPi + 2-Demethylmenaquinol 8 in the cytosol. 1,4-dihydroxy-2-naphthoate octaprenyltransferase (EC 2.5.1.74), no gene assigned.

glycine betaine biosynthesis IV (from glycine)
- S-Adenosyl-homocysteine + H+ + BET => S-Adenosyl-L-methionine + Dimethylglycine in the cytosol. S-adenosyl-L-methionine:N,N-dimethylglycine N-methyltransferase (EC 2.1.1.-, 2.1.1.157, 2.1.1.161), no gene assigned.
- S-Adenosyl-homocysteine + H+ + Dimethylglycine => S-Adenosyl-L-methionine + Sarcosine in the cytosol. S-adenosyl-L-methionine:sarcosine N-methyltransferase (EC 2.1.1.-, 2.1.1.156, 2.1.1.157), no gene assigned.

enterobacterial common antigen biosynthesis
- UDP-N-acetylglucosamine + Undecaprenylphosphate => UMP + Undecaprenyl diphospho N-acetyl-glucosamine in the cytosol. UDP-N-acetyl-D-glucosamine:undecaprenyl-phosphate N-acetyl-D-glucosamine phosphotransferase (EC 2.7.8.33), no gene assigned.